Path2Models BMID000000142623: Sulfur metabolism
Organism: Staphylococcus aureus subsp. aureus T0131
5 reactions and 5 genes.
The model assigns no subsystems; reactions are grouped by the KEGG pathway of their KEGG reaction, so a group may be only a fragment of its pathway. Arrows are two-way because the pipeline did not curate directions.

- acetate + L-cysteine zwitterion <-> O-acetyl-L-serine zwitterion + hydrogen sulfide in the intracellular. O3-acetyl-L-serine:hydrogen-sulfide 2-amino-2-carboxyethyltransferase (EC 2.5.1.47, 2.5.1.49, 2.5.1.65, 4.2.99.8), encoded by SAT0131_00102 or SAT0131_00499 or SAT0131_00560.
- CoA + O-acetyl-L-serine zwitterion <-> acetyl-CoA(4-) + L-serine in the intracellular. acetyl-CoA:L-serine O-acetyltransferase (EC 2.3.1.30), encoded by SAT0131_00581.
- 3 H2O + 3 NADP(+) + hydrogen sulfide <-> 3 H(+) + 3 NADPH + HSO(3)(-) in the intracellular. hydrogen-sulfide:NADP+ oxidoreductase (EC 1.8.1.2, 1.8.2.2), encoded by SAT0131_02855.
- 8 H(+) + 3 reduced ferredoxin + HSO(3)(-) <-> 3 oxidized ferredoxin + 3 H2O + hydrogen sulfide in the intracellular. Hydrogen-sulfide:ferredoxin oxidoreductase (EC 1.8.7.1), encoded by SAT0131_02855.
- 3 H2O + hydrogen sulfide + an oxidized electron acceptor <-> 6 H(+) + AH2 + HSO(3)(-) in the intracellular. hydrogen-sulfide:acceptor oxidoreductase (EC 1.8.99.1), encoded by SAT0131_02855.